One subsystem of SRR9274784.asm1 (Gibbons-Lab/2021_microbiome_course_data), a genome-scale metabolic model of an organism or community that the file does not name: 10 reactions and 1 gene.
The model file names no subsystems; reactions are grouped by the subsystem or pathway that their identifiers have in BiGG, VMH, KEGG or MetaCyc, so a group may be only a fragment of its pathway.

1. TNT nitroreductase 4 Hydroxylamino 2 6 dinitrotoluene
   H+ + 2 NADPH + 2 4 6 Trinitrotoluene => 4 Hydroxylamino 2 6 dinitrotoluene + H2O + 2 NADP+  (cytosol)
   Genes: k141_699_15

2. 2 4 6 dinitrotoluene meisenheimer dihydrideTNT derived hydroxylamines condensation
   4 Hydroxylamino 2 6 dinitrotoluene + 2 4 6 trinitrotoluene Meisenheimer dihydride complex => N N bis 3 5 dinitrotolyl amine + H2O + Nitrite  (cytosol)
   Genes: none (spontaneous)

3. N N bis 3 5 dinitrotolyl  amine extrusion pump
   N N bis 3 5 dinitrotolyl amine [cytosol] + H+ [periplasm] => N N bis 3 5 dinitrotolyl amine [extracellular space] + H+ [cytosol]

4. TNT nitroreductase 4 Hydroxylamino 2 6 dinitrotoluene
   H+ + 2 NADH + 2 4 6 Trinitrotoluene => 4 Hydroxylamino 2 6 dinitrotoluene + H2O + 2 NAD+  (cytosol)
   Genes: k141_699_15

5. TNT nitroreductase 2 Hydroxylamino 4 6 dinitrotoluene
   H+ + 2 NADPH + 2 4 6 Trinitrotoluene => 2 Hydroxylamino 4 6 dinitrotoluene + H2O + 2 NADP+  (cytosol)
   Genes: k141_699_15

6. 2 4 6 dinitrotoluene meisenheimer dihydrideTNT derived hydroxylamines condensation
   2 Hydroxylamino 4 6 dinitrotoluene + 2 4 6 trinitrotoluene Meisenheimer dihydride complex => N 2 methyl 3 5 dinitrophenyl 4 methyl 3 5 dinitroaniline + H2O + Nitrite  (cytosol)
   Genes: none (spontaneous)

7. N  2 methyl 3 5 dinitrophenyl  4 methyl 3 5 dinitroaniline extrusion pump
   N 2 methyl 3 5 dinitrophenyl 4 methyl 3 5 dinitroaniline [cytosol] + H+ [periplasm] => N 2 methyl 3 5 dinitrophenyl 4 methyl 3 5 dinitroaniline [extracellular space] + H+ [cytosol]

8. TNT nitroreductase 2 Hydroxylamino 4 6 dinitrotoluene
   H+ + 2 NADH + 2 4 6 Trinitrotoluene => 2 Hydroxylamino 4 6 dinitrotoluene + H2O + 2 NAD+  (cytosol)
   Genes: k141_699_15

9. TNT nitroreductase Meisenheimer monohydride complex forming
   H+ + NADPH + 2 2 4 6 Trinitrotoluene => NADP+ + 2 2 4 6 Trinitrotoluene Meisenheimer monohydride complex  (cytosol)

10. TNT nitroreductase Meisenheimer dihydride complex forming
   H+ + NADPH + 2 2 4 6 Trinitrotoluene Meisenheimer monohydride complex => NADP+ + 2 2 4 6 trinitrotoluene Meisenheimer dihydride complex  (cytosol)

Subsystem: Xenobiotic tolerance